# Cardiolipin Biosynthesis CL(i-13:0/i-20:0/i-16:0/a-17:0)[rac] (SMP0528493)

Organism: Mus musculus
Category: Metabolite Pathway / Metabolic

## Reactions among these elements
1. Dihydroxyacetone phosphate + NADH => Glycerol 3-phosphate + NAD; catalysed by Glycerol-3-phosphate dehydrogenase [NAD(+)], cytoplasmic (Gpd1)
2. Isotridecanoyl-CoA + Glycerol 3-phosphate => Coenzyme A + LysoPA(i-13:0/0:0); catalysed by Glycerol-3-phosphate acyltransferase
3. LysoPA(i-13:0/0:0) + Isoeicosanoyl-CoA => PA(i-13:0/i-20:0) + Coenzyme A; catalysed by 1-Acyl-sn-glycerol-3-phosphate acyltransferase epsilon
4. Cytidine triphosphate + PA(i-13:0/i-20:0) => Pyrophosphate + CDP-DG(i-13:0/i-20:0); catalysed by Phosphatidate cytidylyltransferase 2
5. CDP-DG(i-13:0/i-20:0) + Glycerol 3-phosphate => PGP(i-13:0/i-20:0) + Cytidine monophosphate; catalysed by CDP-diacylglycerol--glycerol-3-phosphate 3-phosphatidyltransferase, mitochondrial

## Proteins
Glycerol-3-phosphate dehydrogenase [NAD(+)], cytoplasmic (Gpd1, P13707); Glycerol-3-phosphate dehydrogenase [NAD(+)], cytoplasmic (Gpd1, Q5DTS5); 1-Acyl-sn-glycerol-3-phosphate acyltransferase epsilon (Agpat5, Q9D1E8); 1-acyl-sn-glycerol-3-phosphate acyltransferase epsilon (Agpat5, Q8CGN6); Phosphatidate cytidylyltransferase 2 (Cds2, Q99L43); Phosphatidate cytidylyltransferase 2 (Cds2, Q6NSU1); CDP-diacylglycerol--glycerol-3-phosphate 3-phosphatidyltransferase, mitochondrial (Pgs1, Q8BHF7); CDP-diacylglycerol--glycerol-3-phosphate 3-phosphatidyltransferase, mitochondrial (Pgs1, Q8R4R7); Phosphatidylglycerophosphatase and protein-tyrosine phosphatase 1 (Ptpmt1, Q66GT5); Phosphatidylglycerophosphatase and protein-tyrosine phosphatase 1 (Ptpmt1, Q9D622); Glycerol-3-phosphate acyltransferase; Cardiolipin synthase

## Genes in the diagram
Gpam, Crls1

## Metabolites
CDP-DG(i-13:0/i-20:0); CDP-DG(i-16:0/a-17:0); Coenzyme A; Cytidine monophosphate; Cytidine triphosphate; Dihydroxyacetone phosphate; Glycerol 3-phosphate; Hydrogen Ion; Isoeicosanoyl-CoA; Isotridecanoyl-CoA; LysoPA(i-13:0/0:0); NAD; NADH; PA(i-13:0/i-20:0); PG(16:0/16:0); PGP(i-13:0/i-20:0); Phosphate; Pyrophosphate; Water

## Description
Cardiolipin (CL) is an important component of the inner mitochondrial membrane where it constitutes about 20% of the total lipid composition. It is essential for the optimal function of numerous enzymes that are involved in mitochondrial energy metabolism (Wikipedia). Cardiolipin biosynthesis occurs mainly in the mitochondria, but there also exists an alternative synthesis route for CDP-diacylglycerol that takes place in the endoplasmic reticulum. This second route may supplement this pathway. All membrane-localized enzymes are coloured dark green in the image. First, dihydroxyacetone phosphate (or glycerone phosphate) from glycolysis is used by the cytosolic enzyme glycerol-3-phosphate dehydrogenase [NAD(+)] to synthesize sn-glycerol 3-phosphate. Second, the mitochondrial outer membrane enzyme glycerol-3-phosphate acyltransferase esterifies an acyl-group to the sn-1 position of sn-glycerol 3-phosphate to form 1-acyl-sn-glycerol 3-phosphate (lysophosphatidic acid or LPA). Third, the enzyme 1-acyl-sn-glycerol-3-phosphate acyltransferase converts LPA into phosphatidic acid (PA or 1,2-diacyl-sn-glycerol 3-phosphate) by esterifying an acyl-group to the sn-2 position of the glycerol backbone. PA is then transferred to the inner mitochondrial membrane to continue cardiolipin synthesis. Fourth, magnesium-dependent phosphatidate cytidylyltransferase catalyzes the conversion of PA into CDP-diacylglycerol. Fifth, CDP-diacylglycerol--glycerol-3-phosphate 3-phosphatidyltransferase synthesizes phosphatidylglycerophosphate (PGP). Sixth, phosphatidylglycerophosphatase and protein-tyrosine phosphatase dephosphorylates PGP to form phosphatidylglycerol (PG). Last, cardiolipin synthase catalyzes the synthesis of cardiolipin by transferring a phosphatidyl group from a second CDP-diacylglycerol to PG. It requires a divalent metal cation cofactor.

## References
PMID 3027100, PMID 3755721, PMID 3015943, PMID 1721057, PMID 16682971, PMID 16141072